KBase model GCF_001543175.1, a genome-scale metabolic model of Aerococcus urinae: subsystems with one or two reactions
The model file names no subsystems; reactions are grouped by the subsystem or pathway that their identifiers have in BiGG, VMH, KEGG or MetaCyc, so a group may be only a fragment of its pathway.

- H2O + Isochorismate -> Pyruvate + 2,3-Dihydroxy-2,3-dihydrobenzoate in the cytosol. Isochorismate pyruvate-hydrolase (EC 3.3.2.1), encoded by AWM73_RS00440.
Subsystem: Biosynthesis of siderophore group nonribosomal peptides

- S-Ribosylhomocysteine -> Homocysteine + 4-5-dihydroxy-2-3-pentanedione in the cytosol. S-ribosylhomocysteine lyase (EC 4.4.1.21), encoded by AWM73_RS00350.
Subsystem: S-adenosyl-L-methionine cycle I

- H2O + PPi -> 2 Phosphate + H+ in the cytosol. diphosphate phosphohydrolase (EC 3.6.1.1), encoded by AWM73_RS04370.
Subsystem: (aminomethyl)phosphonate degradation

- H2S2O3 + O-Acetyl-L-serine + trdrd -> Acetate + H+ + Sulfite + L-Cysteine + trdox in the cytosol. O3-acetyl-L-serine:thiosulfate 2-amino-2-carboxyethyltransferase (reducing, L-cysteine-forming) (EC 2.5.1.47, 2.5.1.49), encoded by cysK [AWM73_RS05765] and AWM73_RS07025.
Subsystem: Cysteine Metabolism

- ATP + Acetate <-> ADP + Acetylphosphate in the cytosol. ATP:acetate phosphotransferase (EC 2.7.2.1, 2.7.2.15), encoded by AWM73_RS04995.
- Phosphate + Acetyl-CoA <-> CoA + Acetylphosphate in the cytosol. acetyl-CoA:phosphate acetyltransferase (EC 2.3.1.8), encoded by pta [AWM73_RS06180].
Subsystem: Taurine and hypotaurine metabolism

- H2O [cytosol] -> H2O [extracellular space]. H2Ot5, no gene assigned.
- L-Glutamate [extracellular space] + H+ [extracellular space] <-> L-Glutamate [cytosol] + H+ [cytosol]. GLUt2, encoded by AWM73_RS00735 and AWM73_RS08460.
Subsystem: Transport, Vacuolar

- H2O + Inositol 1-phosphate -> Phosphate + L-Inositol in the cytosol. 1D-myo-Inositol 1-phosphate phosphohydrolase (EC 3.1.3.25), encoded by AWM73_RS01985 and AWM73_RS08295 and AWM73_RS04785.
- H2O + Inositol 4-phosphate -> Phosphate + L-Inositol in the cytosol. 1D-myo-Inositol 4-phosphate phosphohydrolase (EC 3.1.3.25), encoded by AWM73_RS01985 and AWM73_RS08295 and AWM73_RS04785.
Subsystem: Inositol phosphate metabolism

- S-Dihydroorotate + Menaquinone 8 -> Orotate + Menaquinol 8 in the cytosol. dihydroorotic acid (menaquinone-8) (EC 1.3.3.1), encoded by AWM73_RS03900.
Subsystem: Purine and Pyrimidine Biosynthesis

- Succinyl-CoA + Naphthyl-2-methyl-succinic acid <-> Succinate + Naphthyl-2-methyl-succinyl-CoA in the cytosol. rxn04713 (EC 2.8.3.-), encoded by AWM73_RS04100.
Subsystem: Naphthalene degradation

- Nicotinamide ribonucleotide [extracellular space] <-> Nicotinamide ribonucleotide [cytosol]. NMN permease, encoded by pnuC [AWM73_RS04550].
Subsystem: Transport, Outer Membrane Porin

- Glycerol [cytosol] <-> Glycerol [extracellular space]. glycerol transport in/out via diffusion reversible, encoded by AWM73_RS04970.
Subsystem: glycerol degradation I

- NADH + FMN + 2 H+ -> NAD + FMNH2 in the cytosol. FMNH2:NAD+ oxidoreductase (EC 1.5.1.-, 1.5.1.29, 1.5.1.39), encoded by AWM73_RS05115.
Subsystem: Butirosin and neomycin biosynthesis

- Glycerol-3-phosphate + strcoa -> CoA + 1-octadecanoyl-sn-glycerol 3-phosphate in the cytosol. acyl-CoA:sn-glycerol-3-phosphate 1-O-acyltransferase (EC 2.3.1.15), encoded by plsY [AWM73_RS04355] and plsX [AWM73_RS02175].
Subsystem: superpathway of phospholipid biosynthesis I (bacteria)

- ATP + NH3 + Undecaprenyl-diphospho-N-acetylmuramoyl-(N-acetylglucosamine)-L-alanyl-D-glutamyl-L-lysyl-D-alanyl-D-alanine -> ADP + Phosphate + H+ + Undecaprenyl-diphospho-N-acetylmuramoyl-(N-acetylglucosamine)-L-alanyl-D-glutaminyl-L-lysyl-D-alanyl-D-alanine in the cytosol. Undecaprenyl-diphospho-N-acetylmuramoyl-(N-acetylglucosamine)- (EC 6.3.1.2), encoded by glnA [AWM73_RS01515].
Subsystem: Peptidoglycan Metabolism

- H2O + Acetyl-CoA + Acetoacetyl-CoA -> CoA + H+ + HMG-CoA in the cytosol. acetyl-CoA:acetoacetyl-CoA C-acetyltransferase (thioester-hydrolysing, carboxymethyl-forming) (EC 2.3.3.10, 4.1.3.5), encoded by AWM73_RS01855.
- NAD + (R)-3-Hydroxybutanoate <-> NADH + H+ + Acetoacetate in the cytosol. (R)-3-Hydroxybutanoate:NAD+ oxidoreductase (EC 1.1.1.30), encoded by AWM73_RS07665.
Subsystem: Synthesis and degradation of ketone bodies

- H+ [extracellular space] + Uridine [extracellular space] <-> H+ [cytosol] + Uridine [cytosol]. Uridine permease, encoded by AWM73_RS07845.
Subsystem: Transport, periplasmatic

- ATP + Lipoate <-> PPi + Lipoyl-AMP in the cytosol. ATP:lipoate adenylyltransferase (EC 2.7.7.63), encoded by lplA [AWM73_RS06670] and lplA [AWM73_RS01125] and lplA [AWM73_RS01410] and AWM73_RS07260.
Subsystem: Lipoic acid metabolism

- 2 H+ + 2 O2- -> O2 + H2O2 in the cytosol. Superoxide:superoxide oxidoreductase (EC 1.15.1.1), encoded by AWM73_RS04480.
Subsystem: superoxide radicals degradation

- 2-Oxo-6-aminocaproate -> H2O + H+ + delta1-Piperideine-2-carboxylate in the cytosol. 6-Amino-2-oxohexanoate cyclation, no gene assigned.
Subsystem: Lysine degradation

- Fumarate + Menaquinol 8 <-> Succinate + Menaquinone 8 in the cytosol. fumarate reductase (EC 1.3.99.1), encoded by AWM73_RS04395 and AWM73_RS08115 and AWM73_RS05435 and AWM73_RS08370 and AWM73_RS04815 and AWM73_RS04800 and AWM73_RS06760 and AWM73_RS08065.
- Fumarate + 2-Demethylmenaquinol 8 <-> Succinate + 2-Demethylmenaquinone 8 in the cytosol. fumarate reductase (EC 1.3.99.1), encoded by AWM73_RS04395 and AWM73_RS08115 and AWM73_RS05435 and AWM73_RS08370 and AWM73_RS04815 and AWM73_RS04800 and AWM73_RS06760 and AWM73_RS08065.
Subsystem: Citric Acid Cycle

- NADH [cytosol] + 4.5 H+ [cytosol] + Ubiquinone-8 [cytosol] <-> NAD [cytosol] + 3.5 H+ [extracellular space] + Ubiquinol-8 [cytosol]. NADH dehydrogenase (ubiquinone-8 & 3.5 protons) (EC 1.6.5.3), encoded by nox [AWM73_RS02885].
Subsystem: Oxidoreduction of electron transfer metabolites

- Isopentenyldiphosphate + Farnesyldiphosphate -> PPi + H+ + trans,trans,cis-Geranylgeranyl diphosphate in the cytosol. Farnesyl diphosphate:Isopentenyl diphosphate farnesyl cistransferase (EC 2.5.1.-), encoded by uppS [AWM73_RS04145].
Subsystem: rubber biosynthesis

- NAD + 6-Phospho-D-gluconate <-> NADH + CO2 + D-Ribulose5-phosphate in the cytosol. rxn11040 (EC 1.1.1.343, 1.1.1.44), encoded by gnd [AWM73_RS02935].
Subsystem: heterolactic fermentation

- S-Adenosyl-L-methionine + UroporphyrinogenIII <-> S-Adenosyl-homocysteine + H+ + Precorrin 1 in the cytosol. S-adenosyl-L-methionine:uroporphyrinogen-III C-methyltransferase (EC 2.1.1.107), encoded by cobA [AWM73_RS01330].
- S-Adenosyl-L-methionine + Precorrin 1 <-> S-Adenosyl-homocysteine + Precorrin 2 in the cytosol. S-adenosyl-L-methionine:precorrin-1 C-methyltransferase (EC 2.1.1.107), encoded by cobA [AWM73_RS01330].
Subsystem: adenosylcobalamin biosynthesis II (aerobic)

- L-Alanine <-> D-Alanine in the cytosol. alanine racemase (EC 5.1.1.1), encoded by alr [AWM73_RS01785].
- ATP + 2 D-Alanine -> ADP + Phosphate + H+ + Ala-Ala in the cytosol. D-AlanineD-Alanine ligase (ADP-forming) (EC 6.3.2.4), no gene assigned.
Subsystem: D-Alanine metabolism

- L-Malate <-> H2O + Fumarate in the cytosol. (S)-malate hydro-lyase (fumarate-forming) (EC 4.2.1.2), encoded by AWM73_RS08380.
- ATP + CoA + Succinate -> ADP + Phosphate + Succinyl-CoA in the cytosol. Succinate:CoA ligase (ADP-forming) (EC 6.2.1.5), no gene assigned.
Subsystem: Citrate cycle (TCA cycle)

- D-Lactate + Ubiquinone-8 -> Pyruvate + Ubiquinol-8 in the cytosol. D-lactate dehydrogenase (EC 1.1.-.-, 1.1.2.4, 1.1.5.-), encoded by AWM73_RS00805 and AWM73_RS06660 and AWM73_RS08070.
Subsystem: superpathway of methylglyoxal degradation

- NADH + H+ + Ubiquinone-8 -> NAD + Ubiquinol-8 in the cytosol. dihydronicotinamide adenine dinucleotide-coenzyme Q reductase (EC 1.6.5.2, 1.6.5.3, 1.6.5.9), encoded by AWM73_RS08315 and AWM73_RS05020.
- Succinate + Ubiquinone-8 <-> Fumarate + Ubiquinol-8 in the cytosol. fumarate reductase complex (i.e. FRD, involved in anaerobic respiration, repressed in aerobic respiration) (EC 1.3.5.1, 1.3.99.1), encoded by AWM73_RS04395 and AWM73_RS08115 and AWM73_RS05435 and AWM73_RS08370 and AWM73_RS04815 and AWM73_RS04800 and AWM73_RS06760 and AWM73_RS08065.
Subsystem: aerobic respiration I (cytochrome c)

- NAD + CoA + ACTN <-> NADH + Acetyl-CoA + H+ + Acetaldehyde in the cytosol. acetyl-CoA:acetoin O-acetyltransferase (EC 2.3.1.190), encoded by AWM73_RS02340 and AWM73_RS02345 and AWM73_RS02350.
Subsystem: acetoin degradation

- ATP + CoA + ocdca -> PPi + AMP + H+ + strcoa in the cytosol. acyl-coenzyme A ligase (EC 6.2.1.3), encoded by AWM73_RS05375.
- ATP + CoA + Myristic acid -> PPi + AMP + H+ + Myristoyl-CoA in the cytosol. acyl-coenzyme A ligase (EC 6.2.1.3), encoded by AWM73_RS05375.
Subsystem: long-chain fatty acid activation

- Succinate + H+ + Cystathionine <-> L-Cysteine + O-Succinyl-L-homoserine in the cytosol. O-Succinyl-L-homoserine succinate-lyase (adding cysteine) (EC 2.5.1.48), encoded by AWM73_RS00095.
Subsystem: Methionine and cysteine metabolism

- NAD + 3-Hydroxyisobutyrate <-> NADH + H+ + 3-Oxo-2-methylpropanoate in the cytosol. 3-Hydroxy-2-methylpropanoate:NAD+ oxidoreductase (EC 1.1.1.31), encoded by AWM73_RS08770.
- NADH + H+ + Dimethylacryloyl-CoA -> NAD + Isovaleryl-CoA in the cytosol. acyl-CoA dehydrogenase (isovaleryl-CoA) (EC 1.3.99.10), no gene assigned.
Subsystem: Valine, leucine, and isoleucine metabolism

- Fumarate + FADH2 -> FAD + Succinate + H+ in the cytosol. Succinate:(acceptor) oxidoreductase (EC 1.3.99.1), encoded by AWM73_RS04395 and AWM73_RS08115 and AWM73_RS05435 and AWM73_RS08370 and AWM73_RS04815 and AWM73_RS04800 and AWM73_RS06760 and AWM73_RS08065.
Subsystem: Carbon fixation pathways in prokaryotes

- H+ [extracellular space] + K+ [cytosol] <-> H+ [cytosol] + K+ [extracellular space]. potassium transport out via proton antiport (EC 2.A.37.-.-), encoded by AWM73_RS01095 or AWM73_RS01100.
Subsystem: Channel-type facilitator

- AMP + Triphosphate <-> ADP + PPi in the cytosol. adenylate kinase (Inorganic triphosphate), encoded by AWM73_RS06870.
Subsystem: Nucleotide Metabolism

- S-Dihydroorotate + Ubiquinone-8 -> Orotate + Ubiquinol-8 in the cytosol. (S)-dihydroorotate:quinone oxidoreductase (EC 1.3.3.1, 1.3.5.2), encoded by AWM73_RS03900.
Subsystem: superpathway of histidine, purine, and pyrimidine biosynthesis

- ATP + Sedoheptulose7-phosphate <-> ADP + H+ + Sedoheptulose 1,7-bisphosphate in the cytosol. ATP:Sedoheptulose 7-phosphate 1-phosphotransferase (EC 2.7.1.11), encoded by pfkA [AWM73_RS03150].
Subsystem: sedoheptulose bisphosphate bypass

- NADP + D-glucose-6-phosphate <-> NADPH + H+ + 6-phospho-D-glucono-1-5-lactone in the cytosol. D-glucose-6-phosphate:NADP+ 1-oxidoreductase (EC 1.1.1.363, 1.1.1.49), encoded by zwf [AWM73_RS02395].
Subsystem: pentose phosphate pathway (oxidative branch) I

- ATP + CoA + octadecenoate <-> PPi + AMP + Octadecenoyl-CoA in the cytosol. fatty-acid--CoA ligase (octadecenoate), encoded by AWM73_RS05375.
Subsystem: Fatty acid activation

- 1-4-Dihydroxy-2-naphthoate + Farnesylfarnesylgeraniol -> CO2 + PPi + 2-Demethylmenaquinol 8 in the cytosol. 1,4-dihydroxy-2-naphthoate octaprenyltransferase (EC 2.5.1.74), no gene assigned.
- H2O + GTP -> Formate + H+ + 7,8-Dihydroneopterin 3'-triphosphate in the cytosol. GTP 7,8-8,9-dihydrolase (EC 3.5.4.16), no gene assigned.
Subsystem: superpathway of chorismate metabolism

- Ca2+ [extracellular space] + H+ [cytosol] -> Ca2+ [cytosol] + H+ [extracellular space]. calcium transport in/out via proton antiporter (EC 2.A.19.-.-), no gene assigned.
Subsystem: Transport, extracellular

- Isopentenyldiphosphate + all-trans-Hexaprenyl diphosphate -> PPi + H+ + all-trans-Heptaprenyl diphosphate in the cytosol. trans-hexaprenyltranstransferase (EC 2.5.1.-, 2.5.1.30), no gene assigned.
Subsystem: Teichoic acid biosynthesis

- Pyruvate + Glycolaldehyde -> 2-Dehydro-3-deoxy-L-pentonate in the cytosol. 2-dehydro-3-deoxy-L-pentonate glycolaldehyde-lyase (pyruvate-forming) (EC 4.1.2.18, 4.1.2.28), no gene assigned.
- 2-Dehydro-3-deoxy-L-pentonate -> H2O + 2,5-Dioxopentanoate in the cytosol. 2-Dehydro-3-deoxy-L-arabinonate hydro-lyase (EC 4.2.1.141, 4.2.1.43), no gene assigned.
Subsystem: Ascorbate and aldarate metabolism

- UDP-N-acetyl-D-mannosamine + Undecaprenyl diphospho N-acetyl-glucosamine -> UDP + N-Acetyl-beta-D-mannosaminyl-1,4-N-acetyl-D- glucosaminyldiphosphoundecaprenol in the cytosol. UDP-N-acetyl-D-mannosamine:N-acetyl-beta-D-glucosaminyldiphosphoundecaprenol beta-1,4-N-acetylmannosaminyltransferase (EC 2.4.1.187), no gene assigned.
Subsystem: poly(ribitol phosphate) wall teichoic acid biosynthesis I (B. subtilis)

- UDP-N-acetylglucosamine + Undecaprenylphosphate -> UMP + Undecaprenyl diphospho N-acetyl-glucosamine in the cytosol. UDP-N-acetyl-D-glucosamine:undecaprenyl-phosphate N-acetyl-D-glucosamine phosphotransferase (EC 2.7.8.33), no gene assigned.
Subsystem: enterobacterial common antigen biosynthesis

- NADH + CO2 + Succinyl-CoA -> NAD + CoA + 2-Oxoglutarate in the cytosol. 2-Oxoglutarate dehydrogenase complex (EC 1.2.1.M9, 1.2.4.2, 1.8.1.4), no gene assigned.
Subsystem: superpathway of cytosolic glycolysis (plants), pyruvate dehydrogenase and TCA cycle

- Pyruvate + L-Aspartate4-semialdehyde -> 2 H2O + H+ + Dihydrodipicolinate in the cytosol. L-Aspartate-4-semialdehyde hydro-lyase (adding pyruvate and cyclizing) (EC 4.2.1.52), no gene assigned.
Subsystem: L-lysine biosynthesis I

- CO2 + H2O2 + p-Hydroxybenzaldehyde -> O2 + H+ + (S)-4-Hydroxymandelate in the cytosol. (S)-2-Hydroxy-2-(4-hydroxyphenyl)acetate:oxygen 1-oxidoreductase (EC 1.1.3.19), no gene assigned.
- NADP + CO2 + NH3 + Catechol -> NADPH + O2 + 3 H+ + Anthranilate in the cytosol. Anthranilate,NADPH:oxygen oxidoreductase (1,2-hydroxylating, deaminating, decarboxylating) (EC 1.14.12.1), no gene assigned.
Subsystem: Aminobenzoate degradation

- CO2 + (S)-4-Hydroxymandelate -> O2 + p-hydroxyphenylpyruvate in the cytosol. 4-hydroxyphenylpyruvate:oxygen oxidoreductase (decarboxylating) (EC 1.13.11.46), no gene assigned.
Subsystem: Biosynthesis of vancomycin group antibiotics

- H2O + Cystathionine -> L-Serine + Homocysteine in the cytosol. L-Serine hydro-lyase (adding homocysteine) (EC 4.2.1.22), no gene assigned.
Subsystem: Methionine Metabolism

- 4-Oxobutanoate + Isochorismate -> Pyruvate + SHCHC in the cytosol. 2-succinyl-6-hydroxy-2,4-cyclohexadiene-1-carboxylate synthase, no gene assigned.
Subsystem: Cofactor Metabolism